Valine, leucine and isoleucine degradation in Anabaena sp. 90
Subsystem of Path2Models BMID000000142207, a genome-scale metabolic model of Anabaena sp. 90. It holds 6 reactions and 5 genes.
The model assigns no subsystems; reactions are grouped by the KEGG pathway of their KEGG reaction, so a group may be only a fragment of its pathway. Arrows are two-way because the pipeline did not curate directions.

1. L-Valine:2-oxoglutarate aminotransferase, EC 2.6.1.42, 2.6.1.6
   3-methyl-2-oxobutanoate + L-glutamate <-> L-valine zwitterion + 2-oxoglutarate  (intracellular)
   Genes: ANA_C12702

2. L-Valine:NAD+ oxidoreductase(deaminating), EC 1.4.1.23, 1.4.1.9
   H(+) + NADH(2-) + NH4(+) + 3-methyl-2-oxobutanoate <-> L-valine zwitterion + H2O + NAD(+)  (intracellular)
   Genes: ANA_C12702

3. enzyme N6-(dihydrolipoyl)lysine:NAD+ oxidoreductase, EC 1.8.1.4
   H(+) + NADH(2-) + Enzyme N6-(lipoyl)lysine <-> dihydrolipoylprotein + NAD(+)  (intracellular)
   Genes: ANA_C12570 or ANA_C20155 or ANA_C20360 or ANA_C20552

4. (S)-2-methylbutanoyl-CoA:enzyme N6-(dihydrolipoyl)lysine S-(2-methylbutanoyl)transferase, EC 2.3.1.168
   dihydrolipoylprotein + 2-methylbutanoyl-CoA <-> CoA + [Dihydrolipoyllysine-residue (2-methylpropanoyl)transferase] S-(2-methylbutanoyl)dihydrolipoyllysine  (intracellular)
   Genes: ANA_C12570

5. R07604, EC 1.2.4.4
   H(+) + [Dihydrolipoyllysine-residue (2-methylpropanoyl)transferase] S-(2-methylbutanoyl)dihydrolipoyllysine + Thiamine diphosphate <-> 2-Methyl-1-hydroxybutyl-TPP + Enzyme N6-(lipoyl)lysine  (intracellular)
   Genes: ANA_C12570

6. R07603, EC 1.2.4.4
   2 H(+) + (S)-3-methyl-2-oxovalerate + Thiamine diphosphate <-> CO(2) + 2-Methyl-1-hydroxybutyl-TPP  (intracellular)
   Genes: ANA_C12570

Genes: ANA_C12570, ANA_C20155, ANA_C20360, ANA_C20552, ANA_C12702